A KEGG organism pathway
Organism: Paucibacter sp. KCTC 42545 (Prokaryotes > Bacteria > Betaproteobacteria > Roseateles)
Derived from the reference map by orthology, which does not show that the pathway is active here.
Only part of this genome's gene assignments is listed here.

Reaction sequence 1
1. Pyruvate => (S)-2-Acetolactate. (S)-2-Acetolactate + CO2 <=> 2 Pyruvate (R00226, EC 2.2.1.6). Catalysed by acetolactate synthase I/II/III large subunit: AT984_04125, AT984_06570, AT984_11705; acetolactate synthase I/III small subunit: AT984_04130.
2. (S)-2-Acetolactate <=> 3-Hydroxy-3-methyl-2-oxobutanoic acid (R05071, EC 1.1.1.86). Catalysed by ketol-acid reductoisomerase: AT984_04135.
3. 3-Hydroxy-3-methyl-2-oxobutanoic acid => (R)-2,3-Dihydroxy-3-methylbutanoate. (R)-2,3-Dihydroxy-3-methylbutanoate + NADP+ <=> 3-Hydroxy-3-methyl-2-oxobutanoic acid + NADPH + H+ (R04440, EC 1.1.1.86). Catalysed by ketol-acid reductoisomerase: AT984_04135.
Alternative to steps 2-3: (S)-2-Acetolactate => (R)-2,3-Dihydroxy-3-methylbutanoate. (R)-2,3-Dihydroxy-3-methylbutanoate + NADP+ <=> (S)-2-Acetolactate + NADPH + H+ (R04439, EC 1.1.1.86). Catalysed by ketol-acid reductoisomerase: AT984_04135.
4. (R)-2,3-Dihydroxy-3-methylbutanoate => 3-Methyl-2-oxobutanoic acid. (R)-2,3-Dihydroxy-3-methylbutanoate <=> 3-Methyl-2-oxobutanoic acid + H2O (R04441, EC 4.2.1.9). Catalysed by dihydroxy-acid dehydratase: AT984_06445.
5. 3-Methyl-2-oxobutanoic acid <=> L-Valine. L-Valine + 2-Oxoglutarate <=> 3-Methyl-2-oxobutanoic acid + L-Glutamate (R01214, EC 2.6.1.42). Catalysed by branched-chain amino acid aminotransferase: AT984_20005.
6. New starting compound: 2-Oxobutanoate => (S)-2-Aceto-2-hydroxybutanoate. Pyruvate + 2-Oxobutanoate <=> (S)-2-Aceto-2-hydroxybutanoate + CO2 (R08648, EC 2.2.1.6). Catalysed by acetolactate synthase I/II/III large subunit: AT984_04125, AT984_06570, AT984_11705; acetolactate synthase I/III small subunit: AT984_04130.
7. (S)-2-Aceto-2-hydroxybutanoate <=> (R)-3-Hydroxy-3-methyl-2-oxopentanoate (R05069, EC 1.1.1.86). Catalysed by ketol-acid reductoisomerase: AT984_04135.
8. (R)-3-Hydroxy-3-methyl-2-oxopentanoate => (R)-2,3-Dihydroxy-3-methylpentanoate. (R)-2,3-Dihydroxy-3-methylpentanoate + NADP+ <=> (R)-3-Hydroxy-3-methyl-2-oxopentanoate + NADPH + H+ (R05068, EC 1.1.1.86). Catalysed by ketol-acid reductoisomerase: AT984_04135.
9. (R)-2,3-Dihydroxy-3-methylpentanoate => (S)-3-Methyl-2-oxopentanoic acid. (R)-2,3-Dihydroxy-3-methylpentanoate <=> (S)-3-Methyl-2-oxopentanoic acid + H2O (R05070, EC 4.2.1.9). Catalysed by dihydroxy-acid dehydratase: AT984_06445.
10. (S)-3-Methyl-2-oxopentanoic acid <=> L-Isoleucine. L-Isoleucine + 2-Oxoglutarate <=> (S)-3-Methyl-2-oxopentanoic acid + L-Glutamate (R02199, EC 2.6.1.42). Catalysed by branched-chain amino acid aminotransferase: AT984_20005.

Reaction sequence 2
1. L-Aspartate => 4-Phospho-L-aspartate. ATP + L-Aspartate <=> ADP + 4-Phospho-L-aspartate (R00480, EC 2.7.2.4). Catalysed by aspartate kinase: AT984_11265.
2. 4-Phospho-L-aspartate => L-Aspartate 4-semialdehyde. L-Aspartate 4-semialdehyde + Orthophosphate + NADP+ <=> 4-Phospho-L-aspartate + NADPH + H+ (R02291, EC 1.2.1.11). Catalysed by aspartate-semialdehyde dehydrogenase: AT984_09085.
3. L-Aspartate 4-semialdehyde => (2S,4S)-4-Hydroxy-2,3,4,5-tetrahydrodipicolinate. L-Aspartate 4-semialdehyde + Pyruvate <=> (2S,4S)-4-Hydroxy-2,3,4,5-tetrahydrodipicolinate + H2O (R10147, EC 4.3.3.7). Catalysed by 4-hydroxy-tetrahydrodipicolinate synthase: AT984_09990, AT984_18830, AT984_19005.
4. (2S,4S)-4-Hydroxy-2,3,4,5-tetrahydrodipicolinate => 2,3,4,5-Tetrahydrodipicolinate. 2,3,4,5-Tetrahydrodipicolinate + NAD+ + H2O <=> (2S,4S)-4-Hydroxy-2,3,4,5-tetrahydrodipicolinate + NADH + H+ (R04198, EC 1.17.1.8). Catalysed by 4-hydroxy-tetrahydrodipicolinate reductase: AT984_16635. Alternatively: 2,3,4,5-Tetrahydrodipicolinate + NADP+ + H2O <=> (2S,4S)-4-Hydroxy-2,3,4,5-tetrahydrodipicolinate + NADPH + H+ (R04199, EC 1.17.1.8). Catalysed by 4-hydroxy-tetrahydrodipicolinate reductase: AT984_16635.
5. 2,3,4,5-Tetrahydrodipicolinate => N-Succinyl-2-L-amino-6-oxoheptanedioate. Succinyl-CoA + 2,3,4,5-Tetrahydrodipicolinate + H2O <=> CoA + N-Succinyl-2-L-amino-6-oxoheptanedioate (R04365, EC 2.3.1.117). Catalysed by 2,3,4,5-tetrahydropyridine-2,6-dicarboxylate N-succinyltransferase: AT984_08945.
6. N-Succinyl-2-L-amino-6-oxoheptanedioate => N-Succinyl-LL-2,6-diaminoheptanedioate. N-Succinyl-LL-2,6-diaminoheptanedioate + 2-Oxoglutarate <=> N-Succinyl-2-L-amino-6-oxoheptanedioate + L-Glutamate (R04475, EC 2.6.1.17). Catalysed by acetylornithine/N-succinyldiaminopimelate aminotransferase: AT984_10270; N-succinyldiaminopimelate aminotransferase: AT984_08940.
7. N-Succinyl-LL-2,6-diaminoheptanedioate => LL-2,6-Diaminoheptanedioate. N-Succinyl-LL-2,6-diaminoheptanedioate + H2O <=> Succinate + LL-2,6-Diaminoheptanedioate (R02734, EC 3.5.1.18). Catalysed by succinyl-diaminopimelate desuccinylase: AT984_08955.
8. LL-2,6-Diaminoheptanedioate <=> meso-2,6-Diaminoheptanedioate (R02735, EC 5.1.1.7). Catalysed by diaminopimelate epimerase: AT984_00475.
9. meso-2,6-Diaminoheptanedioate => L-Lysine. meso-2,6-Diaminoheptanedioate <=> L-Lysine + CO2 (R00451, EC 4.1.1.20). Catalysed by diaminopimelate decarboxylase: AT984_03850, AT984_08715.

Reaction sequence 3
1. 5-Phospho-alpha-D-ribose 1-diphosphate => 1-(5-Phospho-D-ribosyl)-ATP. 1-(5-Phospho-D-ribosyl)-ATP + Diphosphate <=> ATP + 5-Phospho-alpha-D-ribose 1-diphosphate (R01071, EC 2.4.2.17). Catalysed by ATP phosphoribosyltransferase: hisG (AT984_01500); ATP phosphoribosyltransferase regulatory subunit: hisZ (AT984_12525).
2. 1-(5-Phospho-D-ribosyl)-ATP => Phosphoribosyl-AMP. 1-(5-Phospho-D-ribosyl)-ATP + H2O <=> Phosphoribosyl-AMP + Diphosphate (R04035, EC 3.6.1.31). Catalysed by phosphoribosyl-ATP pyrophosphohydrolase: AT984_13880.
3. Phosphoribosyl-AMP => 5-(5-Phospho-D-ribosylaminoformimino)-1-(5-phosphoribosyl)-imidazole-4-carboxamide. Phosphoribosyl-AMP + H2O <=> 5-(5-Phospho-D-ribosylaminoformimino)-1-(5-phosphoribosyl)-imidazole-4-carboxamide (R04037, EC 3.5.4.19). Catalysed by phosphoribosyl-AMP cyclohydrolase: hisI (AT984_13885).
4. 5-(5-Phospho-D-ribosylaminoformimino)-1-(5-phosphoribosyl)-imidazole-4-carboxamide <=> N-(5'-Phospho-D-1'-ribulosylformimino)-5-amino-1-(5''-phospho-D-ribosyl)-4-imidazolecarboxamide (R04640, EC 5.3.1.16). Catalysed by phosphoribosylformimino-5-aminoimidazole carboxamide ribotide isomerase: AT984_01540.
5. N-(5'-Phospho-D-1'-ribulosylformimino)-5-amino-1-(5''-phospho-D-ribosyl)-4-imidazolecarboxamide => D-erythro-1-(Imidazol-4-yl)glycerol 3-phosphate. N-(5'-Phospho-D-1'-ribulosylformimino)-5-amino-1-(5''-phospho-D-ribosyl)-4-imidazolecarboxamide + L-Glutamine <=> D-erythro-1-(Imidazol-4-yl)glycerol 3-phosphate + 1-(5'-Phosphoribosyl)-5-amino-4-imidazolecarboxamide + L-Glutamate (R04558, EC 4.3.2.10). Catalysed by imidazole glycerol-phosphate synthase subunit HisF: AT984_01545, AT984_02145; imidazole glycerol-phosphate synthase subunit HisH: hisH (AT984_01535), AT984_02150.
6. D-erythro-1-(Imidazol-4-yl)glycerol 3-phosphate => 3-(Imidazol-4-yl)-2-oxopropyl phosphate. D-erythro-1-(Imidazol-4-yl)glycerol 3-phosphate <=> 3-(Imidazol-4-yl)-2-oxopropyl phosphate + H2O (R03457, EC 4.2.1.19). Catalysed by imidazoleglycerol-phosphate dehydratase: AT984_01530.
7. 3-(Imidazol-4-yl)-2-oxopropyl phosphate => L-Histidinol phosphate. L-Histidinol phosphate + 2-Oxoglutarate <=> 3-(Imidazol-4-yl)-2-oxopropyl phosphate + L-Glutamate (R03243, EC 2.6.1.9). Catalysed by histidinol-phosphate aminotransferase: AT984_01525, AT984_01590.
8. L-Histidinol phosphate => L-Histidinol. L-Histidinol phosphate + H2O <=> L-Histidinol + Orthophosphate (R03013, EC 3.1.3.15). Catalysed by histidinol-phosphatase: AT984_10230.
9. L-Histidinol => L-Histidinal. L-Histidinol + NAD+ <=> L-Histidinal + NADH + H+ (R03012, EC 1.1.1.23). Catalysed by histidinol dehydrogenase: AT984_01505.
10. L-Histidinal => L-Histidine. L-Histidinal + H2O + NAD+ <=> L-Histidine + NADH + H+ (R01163, EC 1.1.1.23). Catalysed by histidinol dehydrogenase: AT984_01505.

Reaction sequence 4
1. Phosphoenolpyruvate + D-Erythrose 4-phosphate => 2-Dehydro-3-deoxy-D-arabino-heptonate 7-phosphate. Phosphoenolpyruvate + D-Erythrose 4-phosphate + H2O <=> 2-Dehydro-3-deoxy-D-arabino-heptonate 7-phosphate + Orthophosphate (R01826, EC 2.5.1.54). Catalysed by 3-deoxy-7-phosphoheptulonate synthase: AT984_09920, AT984_15200.
2. 2-Dehydro-3-deoxy-D-arabino-heptonate 7-phosphate => 3-Dehydroquinate. 2-Dehydro-3-deoxy-D-arabino-heptonate 7-phosphate <=> 3-Dehydroquinate + Orthophosphate (R03083, EC 4.2.3.4). Catalysed by 3-dehydroquinate synthase: AT984_14945.
3. 3-Dehydroquinate => 3-Dehydroshikimate. 3-Dehydroquinate <=> 3-Dehydroshikimate + H2O (R03084, EC 4.2.1.10). Catalysed by 3-dehydroquinate dehydratase II: AT984_14300.
4. 3-Dehydroshikimate => Shikimate. Shikimate + NADP+ <=> 3-Dehydroshikimate + NADPH + H+ (R02413, EC 1.1.1.25). Catalysed by shikimate dehydrogenase: aroE (AT984_14280).
5. Shikimate => Shikimate 3-phosphate. ATP + Shikimate <=> ADP + Shikimate 3-phosphate (R02412, EC 2.7.1.71). Catalysed by shikimate kinase: AT984_14950.
6. Shikimate 3-phosphate => 5-O-(1-Carboxyvinyl)-3-phosphoshikimate. Phosphoenolpyruvate + Shikimate 3-phosphate <=> Orthophosphate + 5-O-(1-Carboxyvinyl)-3-phosphoshikimate (R03460, EC 2.5.1.19). Catalysed by 3-phosphoshikimate 1-carboxyvinyltransferase: AT984_05635.
7. 5-O-(1-Carboxyvinyl)-3-phosphoshikimate => Chorismate. 5-O-(1-Carboxyvinyl)-3-phosphoshikimate <=> Chorismate + Orthophosphate (R01714, EC 4.2.3.5). Catalysed by chorismate synthase: AT984_07810.

Reaction sequence 5
1. Chorismate => Anthranilate. Chorismate + Ammonia <=> Anthranilate + Pyruvate + H2O (R00985, EC 4.1.3.27). Catalysed by anthranilate synthase component I: AT984_21655; anthranilate synthase component II: AT984_21660. Alternatively: Chorismate + L-Glutamine <=> Anthranilate + Pyruvate + L-Glutamate (R00986, EC 4.1.3.27). Catalysed by anthranilate synthase component I: AT984_21655; anthranilate synthase component II: AT984_21660.
2. Anthranilate => N-(5-Phospho-D-ribosyl)anthranilate. N-(5-Phospho-D-ribosyl)anthranilate + Diphosphate <=> Anthranilate + 5-Phospho-alpha-D-ribose 1-diphosphate (R01073, EC 2.4.2.18). Catalysed by anthranilate phosphoribosyltransferase: trpD (AT984_21670).
3. N-(5-Phospho-D-ribosyl)anthranilate <=> 1-(2-Carboxyphenylamino)-1-deoxy-D-ribulose 5-phosphate (R03509, EC 5.3.1.24). Catalysed by phosphoribosylanthranilate isomerase: AT984_09070.
4. 1-(2-Carboxyphenylamino)-1-deoxy-D-ribulose 5-phosphate => Indoleglycerol phosphate. 1-(2-Carboxyphenylamino)-1-deoxy-D-ribulose 5-phosphate <=> Indoleglycerol phosphate + CO2 + H2O (R03508, EC 4.1.1.48). Catalysed by indole-3-glycerol phosphate synthase: trpC (AT984_21680).
5. Indoleglycerol phosphate => L-Tryptophan. L-Serine + Indoleglycerol phosphate <=> L-Tryptophan + D-Glyceraldehyde 3-phosphate + H2O (R02722, EC 4.2.1.20). Catalysed by tryptophan synthase alpha chain: AT984_09060; tryptophan synthase beta chain: AT984_09065.

Reaction sequence 6
1. Glycerone phosphate <=> D-Glyceraldehyde 3-phosphate. D-Glyceraldehyde 3-phosphate <=> Glycerone phosphate (R01015, EC 5.3.1.1). Catalysed by triosephosphate isomerase (TIM): AT984_07645.
2. D-Glyceraldehyde 3-phosphate <=> 3-Phospho-D-glyceroyl phosphate. D-Glyceraldehyde 3-phosphate + Orthophosphate + NAD+ <=> 3-Phospho-D-glyceroyl phosphate + NADH + H+ (R01061, EC 1.2.1.12). Catalysed by glyceraldehyde 3-phosphate dehydrogenase (phosphorylating): AT984_16455.
3. 3-Phospho-D-glyceroyl phosphate <=> 3-Phospho-D-glycerate. ATP + 3-Phospho-D-glycerate <=> ADP + 3-Phospho-D-glyceroyl phosphate (R01512, EC 2.7.2.3). Catalysed by phosphoglycerate kinase: AT984_00225.
4. 3-Phospho-D-glycerate <=> 2-Phospho-D-glycerate. 2-Phospho-D-glycerate <=> 3-Phospho-D-glycerate (R01518, EC 5.4.2.11). Catalysed by 2,3-bisphosphoglycerate-dependent phosphoglycerate mutase: gpmA (AT984_01870); 2,3-bisphosphoglycerate-dependent phosphoglycerate mutase: AT984_15950, AT984_16095.
5. 2-Phospho-D-glycerate <=> Phosphoenolpyruvate. 2-Phospho-D-glycerate <=> Phosphoenolpyruvate + H2O (R00658, EC 4.2.1.11). Catalysed by enolase 1/2/3: eno (AT984_07425).
6. Phosphoenolpyruvate => Pyruvate. ATP + Pyruvate <=> ADP + Phosphoenolpyruvate (R00200, EC 2.7.1.40). Catalysed by pyruvate kinase: AT984_00245.

Reaction sequence 7
1. L-Aspartate => 4-Phospho-L-aspartate. Reaction R00480 (AT984_11265), as in step 1 of reaction sequence 2.
2. 4-Phospho-L-aspartate => L-Aspartate 4-semialdehyde. Reaction R02291 (AT984_09085), as in step 2 of reaction sequence 2.
3. L-Aspartate 4-semialdehyde => L-Homoserine. L-Homoserine + NAD+ <=> L-Aspartate 4-semialdehyde + NADH + H+ (R01773, EC 1.1.1.3). Catalysed by homoserine dehydrogenase: AT984_11875. Alternatively: L-Homoserine + NADP+ <=> L-Aspartate 4-semialdehyde + NADPH + H+ (R01775, EC 1.1.1.3). Catalysed by homoserine dehydrogenase: AT984_11875.
4. L-Homoserine => O-Phospho-L-homoserine. ATP + L-Homoserine <=> ADP + O-Phospho-L-homoserine (R01771, EC 2.7.1.39). Catalysed by homoserine kinase type II: AT984_03955.
5. O-Phospho-L-homoserine => L-Threonine. O-Phospho-L-homoserine + H2O <=> L-Threonine + Orthophosphate (R01466, EC 4.2.3.1). Catalysed by threonine synthase: AT984_11870.

Reaction sequence 8
1. L-Glutamate => N-Acetyl-L-glutamate. Acetyl-CoA + L-Glutamate <=> CoA + N-Acetyl-L-glutamate (R00259, EC 2.3.1.1). Catalysed by glutamate N-acetyltransferase / amino-acid N-acetyltransferase: argJ (AT984_02450); amino-acid N-acetyltransferase: AT984_12140.
2. N-Acetyl-L-glutamate => N-Acetyl-L-glutamate 5-phosphate. ATP + N-Acetyl-L-glutamate <=> ADP + N-Acetyl-L-glutamate 5-phosphate (R02649, EC 2.7.2.8). Catalysed by acetylglutamate kinase: AT984_13930.
3. N-Acetyl-L-glutamate 5-phosphate => N-Acetyl-L-glutamate 5-semialdehyde. N-Acetyl-L-glutamate 5-semialdehyde + Orthophosphate + NADP+ <=> N-Acetyl-L-glutamate 5-phosphate + NADPH + H+ (R03443, EC 1.2.1.38). Catalysed by N-acetyl-gamma-glutamyl-phosphate reductase: AT984_18580.
4. N-Acetyl-L-glutamate 5-semialdehyde => N-Acetylornithine. N-Acetylornithine + 2-Oxoglutarate <=> N-Acetyl-L-glutamate 5-semialdehyde + L-Glutamate (R02283, EC 2.6.1.11). Catalysed by acetylornithine/N-succinyldiaminopimelate aminotransferase: AT984_10270.
5. N-Acetylornithine => L-Ornithine. N-Acetylornithine + L-Glutamate <=> L-Ornithine + N-Acetyl-L-glutamate (R02282, EC 2.3.1.35). Catalysed by glutamate N-acetyltransferase / amino-acid N-acetyltransferase: argJ.

Reaction sequence 9
1. D-Fructose 6-phosphate + D-Glyceraldehyde 3-phosphate <=> D-Erythrose 4-phosphate + D-Xylulose 5-phosphate (R01067, EC 2.2.1.1). Catalysed by transketolase: AT984_16465.
2. D-Erythrose 4-phosphate + D-Fructose 6-phosphate <=> Sedoheptulose 7-phosphate + D-Glyceraldehyde 3-phosphate. Sedoheptulose 7-phosphate + D-Glyceraldehyde 3-phosphate <=> D-Erythrose 4-phosphate + D-Fructose 6-phosphate (R08575, EC 2.2.1.2). Catalysed by transaldolase: AT984_14830.
3. Sedoheptulose 7-phosphate + D-Glyceraldehyde 3-phosphate <=> D-Ribose 5-phosphate + D-Xylulose 5-phosphate (R01641, EC 2.2.1.1). Catalysed by transketolase: AT984_16465.
4. D-Xylulose 5-phosphate <=> D-Ribulose 5-phosphate. D-Ribulose 5-phosphate <=> D-Xylulose 5-phosphate (R01529, EC 5.1.3.1). Catalysed by ribulose-phosphate 3-epimerase: AT984_21500.
5. D-Ribulose 5-phosphate <=> D-Ribose 5-phosphate. D-Ribose 5-phosphate <=> D-Ribulose 5-phosphate (R01056, EC 5.3.1.6). Catalysed by ribose 5-phosphate isomerase A: AT984_09905.

Reaction sequence 10
1. 3-Phospho-D-glycerate <=> 3-Phosphonooxypyruvate. 3-Phospho-D-glycerate + NAD+ <=> 3-Phosphonooxypyruvate + NADH + H+ (R01513, EC 1.1.1.95). Catalysed by D-3-phosphoglycerate dehydrogenase / 2-oxoglutarate reductase: AT984_09320.
2. 3-Phosphonooxypyruvate <=> O-Phospho-L-serine. O-Phospho-L-serine + 2-Oxoglutarate <=> 3-Phosphonooxypyruvate + L-Glutamate (R04173, EC 2.6.1.52). Catalysed by phosphoserine aminotransferase: AT984_05650.
3. O-Phospho-L-serine => L-Serine. O-Phospho-L-serine + H2O <=> L-Serine + Orthophosphate (R00582, EC 3.1.3.3). Catalysed by phosphoserine phosphatase: AT984_11690.

Reaction sequence 11
1. Chorismate <=> Prephenate (R01715, EC 5.4.99.5). Catalysed by chorismate mutase / prephenate dehydratase: AT984_05645.
2. Prephenate => Phenylpyruvate. Prephenate <=> Phenylpyruvate + H2O + CO2 (R01373, EC 4.2.1.51). Catalysed by chorismate mutase / prephenate dehydratase: AT984_05645.
3. Phenylpyruvate => L-Phenylalanine. L-Phenylalanine + 2-Oxoglutarate <=> Phenylpyruvate + L-Glutamate (R00694, EC 2.6.1.57, 2.6.1.9). Catalysed by histidinol-phosphate aminotransferase: AT984_01525, AT984_01590; aromatic-amino-acid transaminase: AT984_07575, AT984_19320.

Reaction sequence 12
1. Chorismate => Prephenate. Reaction R01715 (AT984_05645), as in step 1 of reaction sequence 11.
2. Prephenate => 3-(4-Hydroxyphenyl)pyruvate. Prephenate + NAD+ <=> 3-(4-Hydroxyphenyl)pyruvate + CO2 + NADH + H+ (R01728, EC 1.3.1.12). Catalysed by prephenate dehydrogenase: AT984_05640.
3. 3-(4-Hydroxyphenyl)pyruvate => L-Tyrosine. L-Tyrosine + 2-Oxoglutarate <=> 3-(4-Hydroxyphenyl)pyruvate + L-Glutamate (R00734, EC 2.6.1.57, 2.6.1.9). Catalysed by histidinol-phosphate aminotransferase: AT984_01525, AT984_01590; aromatic-amino-acid transaminase: AT984_07575, AT984_19320.

Reaction sequence 13
1. Oxaloacetate + Acetyl-CoA => Citrate. Citrate + CoA <=> Acetyl-CoA + H2O + Oxaloacetate (R00351, EC 2.3.3.1). Catalysed by citrate synthase: gltA (AT984_09390).
2. Citrate => Isocitrate. Citrate <=> cis-Aconitate + H2O (R01325, EC 4.2.1.3). Catalysed by aconitate hydratase 2 / 2-methylisocitrate dehydratase: AT984_09450. Then: Isocitrate <=> cis-Aconitate + H2O (R01900, EC 4.2.1.3). Catalysed by aconitate hydratase 2 / 2-methylisocitrate dehydratase: AT984_09450. Alternatively: Citrate <=> Isocitrate (R01324, EC 4.2.1.3). Catalysed by aconitate hydratase 2 / 2-methylisocitrate dehydratase: AT984_09450.
3. Isocitrate => 2-Oxoglutarate. Isocitrate + NADP+ <=> Oxalosuccinate + NADPH + H+ (R01899, EC 1.1.1.42). Catalysed by isocitrate dehydrogenase: AT984_11335, AT984_11340. Then: Oxalosuccinate <=> 2-Oxoglutarate + CO2 (R00268, EC 1.1.1.42). Catalysed by isocitrate dehydrogenase: AT984_11335, AT984_11340. Alternatively: Isocitrate + NADP+ <=> 2-Oxoglutarate + CO2 + NADPH + H+ (R00267, EC 1.1.1.42). Catalysed by isocitrate dehydrogenase: AT984_11335, AT984_11340.

Reaction sequence 14
1. L-Glutamate => L-Glutamyl 5-phosphate. ATP + L-Glutamate <=> ADP + L-Glutamyl 5-phosphate (R00239, EC 2.7.2.11). Catalysed by glutamate 5-kinase: AT984_14520.
2. L-Glutamyl 5-phosphate => L-Glutamate 5-semialdehyde. L-Glutamate 5-semialdehyde + Orthophosphate + NADP+ <=> L-Glutamyl 5-phosphate + NADPH + H+ (R03313, EC 1.2.1.41). Catalysed by glutamate-5-semialdehyde dehydrogenase: AT984_16365.
3. L-Glutamate 5-semialdehyde => (S)-1-Pyrroline-5-carboxylate. L-Glutamate 5-semialdehyde <=> (S)-1-Pyrroline-5-carboxylate + H2O (R03314). Non-enzymatic.
4. (S)-1-Pyrroline-5-carboxylate => L-Proline. L-Proline + NADP+ <=> (S)-1-Pyrroline-5-carboxylate + NADPH + H+ (R01251, EC 1.5.1.2). Catalysed by pyrroline-5-carboxylate reductase: AT984_19055.

Reaction sequence 15
1. Carbamoyl phosphate + L-Ornithine => L-Citrulline. Carbamoyl phosphate + L-Ornithine <=> Orthophosphate + L-Citrulline (R01398, EC 2.1.3.3). Catalysed by ornithine carbamoyltransferase: AT984_03605, AT984_10275.
2. L-Citrulline + L-Aspartate => N-(L-Arginino)succinate. ATP + L-Citrulline + L-Aspartate <=> AMP + Diphosphate + N-(L-Arginino)succinate (R01954, EC 6.3.4.5). Catalysed by argininosuccinate synthase: AT984_11030.
3. N-(L-Arginino)succinate => L-Arginine + Fumarate. N-(L-Arginino)succinate <=> Fumarate + L-Arginine (R01086, EC 4.3.2.1). Catalysed by argininosuccinate lyase: AT984_05150.

Reaction sequence 16
1. L-Serine => O-Acetyl-L-serine. L-Serine + Acetyl-CoA <=> O-Acetyl-L-serine + CoA (R00586, EC 2.3.1.30). Catalysed by serine O-acetyltransferase: AT984_07460.
2. O-Acetyl-L-serine + Hydrogen sulfide => L-Cysteine. O-Acetyl-L-serine + Hydrogen sulfide <=> L-Cysteine + Acetate (R00897, EC 2.5.1.47). Catalysed by cysteine synthase: AT984_14595.

Reaction sequence 17 (genes listed for only part of it)
1. L-Aspartate => 4-Phospho-L-aspartate. Reaction R00480 (AT984_11265), as in step 1 of reaction sequence 2.
2. 4-Phospho-L-aspartate => L-Aspartate 4-semialdehyde. Reaction R02291 (AT984_09085), as in step 2 of reaction sequence 2.
3. L-Aspartate 4-semialdehyde => L-Homoserine. Reaction R01773 (AT984_11875), as in step 3 of reaction sequence 7. Alternatively: Reaction R01775 (AT984_11875), as in step 3 of reaction sequence 7.
4. L-Homoserine => O-Succinyl-L-homoserine. Succinyl-CoA + L-Homoserine <=> CoA + O-Succinyl-L-homoserine (R01777, EC 2.3.1.46). Catalysed by homoserine O-acetyltransferase/O-succinyltransferase: metX (AT984_16805).
5. O-Succinyl-L-homoserine => L-Cystathionine. Reaction R03260.
6. From the product of step 3: L-Homoserine => O-Phospho-L-homoserine. Reaction R01771 (AT984_03955), as in step 4 of reaction sequence 7.
7. O-Phospho-L-homoserine => L-Cystathionine. Reaction R13363.
8. L-Cystathionine => L-Homocysteine. L-Cystathionine + H2O <=> L-Homocysteine + Ammonia + Pyruvate (R01286, EC 4.4.1.13). Catalysed by cysteine-S-conjugate beta-lyase: AT984_11560.
9. L-Homocysteine => L-Methionine. 5-Methyltetrahydrofolate + L-Homocysteine <=> Tetrahydrofolate + L-Methionine (R00946, EC 2.1.1.13). Catalysed by 5-methyltetrahydrofolate--homocysteine methyltransferase: AT984_20940.

Reaction sequence 18 (genes listed for only part of it)
1. Pyruvate => (R)-2-Methylmalate. Reaction R07399.
2. (R)-2-Methylmalate => 2-Methylmaleate. (R)-2-Methylmalate <=> 2-Methylmaleate + H2O (R03896, EC 4.2.1.35). Catalysed by 3-isopropylmalate/(R)-2-methylmalate dehydratase large subunit: AT984_09100; 3-isopropylmalate/(R)-2-methylmalate dehydratase small subunit: AT984_09095.
3. 2-Methylmaleate => D-erythro-3-Methylmalate. 2-Methylmaleate + H2O <=> D-erythro-3-Methylmalate (R03898, EC 4.2.1.35). Catalysed by 3-isopropylmalate/(R)-2-methylmalate dehydratase large subunit: AT984_09100; 3-isopropylmalate/(R)-2-methylmalate dehydratase small subunit: AT984_09095.
4. D-erythro-3-Methylmalate => 2-Oxobutanoate. 2-Oxobutanoate + CO2 + NADH + H+ <=> D-erythro-3-Methylmalate + NAD+ (R00994, EC 1.1.1.85). Catalysed by 3-isopropylmalate dehydrogenase: AT984_09090.

Reaction sequence 19 (genes listed for only part of it)
1. D-Ribulose 5-phosphate + Formaldehyde <=> D-arabino-Hex-3-ulose 6-phosphate. Reaction R05338.
2. D-arabino-Hex-3-ulose 6-phosphate <=> D-Fructose 6-phosphate. Reaction R05339.
3. D-Fructose 6-phosphate <=> D-Fructose 1,6-bisphosphate. ATP + D-Fructose 6-phosphate <=> ADP + D-Fructose 1,6-bisphosphate (R00756, EC 2.7.1.11). Catalysed by 6-phosphofructokinase 2: AT984_00375; ATP-dependent phosphofructokinase / diphosphate-dependent phosphofructokinase: AT984_15630.
4. D-Fructose 1,6-bisphosphate <=> D-Glyceraldehyde 3-phosphate. D-Fructose 1,6-bisphosphate <=> Glycerone phosphate + D-Glyceraldehyde 3-phosphate (R01068, EC 4.1.2.13). Catalysed by fructose-bisphosphate aldolase, class II: AT984_00260.

Further reactions
L-Threonine => 2-Oxobutanoate. L-Threonine <=> 2-Oxobutanoate + Ammonia (R00996, EC 4.3.1.19). Catalysed by threonine dehydratase: AT984_15045; L-serine/L-threonine ammonia-lyase: AT984_00985.
L-Methionine => S-Adenosyl-L-methionine. Orthophosphate + Diphosphate + S-Adenosyl-L-methionine <=> ATP + L-Methionine + H2O (R00177, EC 2.5.1.6). Catalysed by S-adenosylmethionine synthetase: AT984_00460.
L-Arginine => L-Ornithine + Urea. L-Arginine + H2O <=> L-Ornithine + Urea (R00551, EC 3.5.3.1). Catalysed by arginase: AT984_13400.
Prephenate => L-Arogenate. Oxaloacetate + L-Arogenate <=> L-Aspartate + Prephenate (R01731, EC 2.6.1.57). Catalysed by aromatic-amino-acid transaminase: AT984_07575, AT984_19320.
L-Arogenate => L-Phenylalanine. L-Arogenate <=> L-Phenylalanine + H2O + CO2 (R00691, EC 4.2.1.51). Catalysed by chorismate mutase / prephenate dehydratase: AT984_05645.
D-Ribose 5-phosphate => 5-Phospho-alpha-D-ribose 1-diphosphate. ATP + D-Ribose 5-phosphate <=> AMP + 5-Phospho-alpha-D-ribose 1-diphosphate (R01049, EC 2.7.6.1). Catalysed by ribose-phosphate pyrophosphokinase: AT984_01660, AT984_01865.
3-Methyl-2-oxobutanoic acid => alpha-Isopropylmalate. alpha-Isopropylmalate + CoA <=> Acetyl-CoA + 3-Methyl-2-oxobutanoic acid + H2O (R01213, EC 2.3.3.13). Catalysed by 2-isopropylmalate synthase: AT984_04145, AT984_04150.
alpha-Isopropylmalate => (2R,3S)-3-Isopropylmalate. (2R,3S)-3-Isopropylmalate <=> alpha-Isopropylmalate (R10170, EC 4.2.1.33). Catalysed by 3-isopropylmalate/(R)-2-methylmalate dehydratase large subunit: AT984_09100; 3-isopropylmalate/(R)-2-methylmalate dehydratase small subunit: AT984_09095.
(2R,3S)-3-Isopropylmalate => 4-Methyl-2-oxopentanoate. (2R,3S)-3-Isopropylmalate + NAD+ <=> 4-Methyl-2-oxopentanoate + CO2 + NADH + H+ (R10052, EC 1.1.1.85). Catalysed by 3-isopropylmalate dehydrogenase: AT984_09090.
L-Aspartate => L-Asparagine. ATP + L-Aspartate + L-Glutamine + H2O <=> AMP + Diphosphate + L-Asparagine + L-Glutamate (R00578, EC 6.3.5.4). Catalysed by asparagine synthase (glutamine-hydrolysing): AT984_08790, AT984_08815, AT984_13600, AT984_13605.
L-Glutamate => L-Glutamine. ATP + L-Glutamate + Ammonia <=> ADP + Orthophosphate + L-Glutamine (R00253, EC 6.3.1.2). Catalysed by glutamine synthetase: AT984_02995, AT984_07365, AT984_07990, AT984_20235.
L-Glutamine => L-Glutamate. 2 L-Glutamate + NADP+ <=> L-Glutamine + 2-Oxoglutarate + NADPH + H+ (R00114, EC 1.4.1.13). Catalysed by glutamate synthase (NADPH) large chain: AT984_14910; glutamate synthase (NADPH) small chain: gltD (AT984_14905).
L-Threonine <=> Glycine. L-Threonine <=> Glycine + Acetaldehyde (R00751, EC 4.1.2.48). Catalysed by threonine aldolase: AT984_21665.
Glycine <=> L-Serine. 5,10-Methylenetetrahydrofolate + Glycine + H2O <=> Tetrahydrofolate + L-Serine (R00945, EC 2.1.2.1). Catalysed by glycine hydroxymethyltransferase: glyA (AT984_07155).
L-Serine => Pyruvate. L-Serine <=> Pyruvate + Ammonia (R00220, EC 4.3.1.17, 4.3.1.19). Catalysed by L-serine dehydratase: AT984_07840; threonine dehydratase: AT984_15045; L-serine/L-threonine ammonia-lyase: AT984_00985.
L-Ornithine => L-Proline. L-Ornithine <=> L-Proline + Ammonia (R00671, EC 4.3.1.12). Catalysed by ornithine cyclodeaminase: AT984_02610.
2-Oxoglutarate <=> L-Glutamate. L-Alanine + 2-Oxoglutarate <=> Pyruvate + L-Glutamate (R00258, EC 2.6.1.2). Catalysed by alanine-synthesizing transaminase: AT984_11880.
(S)-1-Pyrroline-5-carboxylate => L-Proline. L-Proline + NAD+ <=> (S)-1-Pyrroline-5-carboxylate + NADH + H+ (R01248, EC 1.5.1.2). Catalysed by pyrroline-5-carboxylate reductase: AT984_19055.
O-Phospho-L-serine => L-Cysteine. O-Phospho-L-serine + Hydrogen sulfide <=> L-Cysteine + Orthophosphate (R07274, EC 2.5.1.47). Catalysed by cysteine synthase: AT984_14595.
O-Acetyl-L-serine => S-Sulfo-L-cysteine. O-Acetyl-L-serine + Thiosulfate <=> S-Sulfo-L-cysteine + Acetate (R03132, EC 2.5.1.144). Catalysed by S-sulfo-L-cysteine synthase (O-acetyl-L-serine-dependent): AT984_09595.
L-Histidinol => L-Histidine. L-Histidinol + 2 NAD+ + H2O <=> L-Histidine + 2 NADH + 2 H+ (R01158, EC 1.1.1.23). Catalysed by histidinol dehydrogenase: AT984_01505.
L-Leucine <=> 4-Methyl-2-oxopentanoate. L-Leucine + 2-Oxoglutarate <=> 4-Methyl-2-oxopentanoate + L-Glutamate (R01090, EC 2.6.1.42). Catalysed by branched-chain amino acid aminotransferase: AT984_20005.

This pathway is Biosynthesis of amino acids - Paucibacter sp. KCTC 42545.
KEGG pathway pkt01230
Class: Pathway map

This map presents a modular architecture of the biosynthesis pathways of twenty amino acids, which may be viewed as consisting of the core part and its extensions. The core part is the KEGG module for conversion of three-carbon compounds from glyceraldehyde-3P to pyruvate, together with the pathways around serine and glycine. This KEGG module is the most conserved one in the KEGG MODULE database and is found in almost all the completely sequenced genomes. The extensions are the pathways containing the reaction modules RM001, RM033, RM032, and RM002 for biosynthesis of branched-chain amino acids (left) and basic amino acids (bottom), and the pathways for biosynthesis of histidine and aromatic amino acids (top right). It is interesting to note that the so-called essential amino acids that cannot be synthesized in human and other organisms generally appear in these extensions. Furthermore, the bottom extension of basic amino acids appears to be most divergent containing multiple pathways for lysine biosynthesis and multiple gene sets for arginine biosynthesis.

Modules complete in this genome
Valine/isoleucine biosynthesis, pyruvate => valine / 2-oxobutanoate => isoleucine (M00019)
Serine biosynthesis, glycerate-3P => serine (M00020)
Cysteine biosynthesis, serine => cysteine (M00021)
Shikimate pathway, phosphoenolpyruvate + erythrose-4P => chorismate (M00022)
Tryptophan biosynthesis, chorismate => tryptophan (M00023)
Phenylalanine biosynthesis, chorismate => phenylpyruvate => phenylalanine (M00024)
Tyrosine biosynthesis, chorismate => HPP => tyrosine (M00025)
Histidine biosynthesis, PRPP => histidine (M00026)
Ornithine biosynthesis, glutamate => ornithine (M00028)
Citrate cycle, first carbon oxidation, oxaloacetate => 2-oxoglutarate (M00010)
Glycolysis, core module involving three-carbon compounds (M00002)
PRPP biosynthesis, ribose-5P => PRPP (M00005)
Pentose phosphate pathway, non-oxidative phase, fructose-6P => ribose-5P (M00007)
Proline biosynthesis, glutamate => proline (M00015)
Lysine biosynthesis, succinyl-DAP pathway, aspartate => lysine (M00016)
Threonine biosynthesis, aspartate => homoserine => threonine (M00018)
Isoleucine biosynthesis, threonine => 2-oxobutanoate => isoleucine (M00570)
Leucine biosynthesis, 2-oxoisovalerate => 2-oxoisocaproate (M00432)
Arginine biosynthesis, ornithine => arginine (M00844)
